Histidine metabolism in Acinetobacter baumannii NIPH 1362
Subsystem of AGORA2 Acinetobacter baumannii NIPH 1362, a genome-scale metabolic model of Acinetobacter baumannii NIPH 1362, version 2.01. It holds 17 reactions and 23 genes.

- ATP + 5-Phospho-alpha-D-ribose 1-diphosphate => Diphosphate + 1-(5-Phosphoribosyl)-ATP in the cytosol. ATP phosphoribosyltransferase (EC 2.4.2.17), encoded by 1217642.3.1782_2.peg.
- H2O + 1-(5-Phosphoribosyl)-ATP => H+ + Diphosphate + 1-(5-Phosphoribosyl)-AMP in the cytosol. phosphoribosyl-ATP pyrophosphatase (EC 3.6.1.31), encoded by 1217642.3.2581_5_4.peg.
- H2O + 1-(5-Phosphoribosyl)-AMP => 1-(5-Phosphoribosyl)-5-[(5-phosphoribosylamino)methylideneamino]imidazole-4-carboxamide in the cytosol. phosphoribosyl-AMP cyclohydrolase (EC 3.5.4.19), encoded by 1217642.3.2581_5_4.peg.
- 1-(5-Phosphoribosyl)-5-[(5-phosphoribosylamino)methylideneamino]imidazole-4-carboxamide <=> 5-[(5-phospho-1-deoxyribulos-1-ylamino)methylideneamino]-1-(5-phosphoribosyl)imidazole-4-carboxamide in the cytosol. 1-(5-phosphoribosyl)-5-[(5-phosphoribosylamino)methylideneamino)imidazole-4-carboxamide isomerase (EC 5.3.1.16), encoded by 1217642.3.3413_6.peg.
- L-glutamine + 5-[(5-phospho-1-deoxyribulos-1-ylamino)methylideneamino]-1-(5-phosphoribosyl)imidazole-4-carboxamide => 5-Amino-1-(5-Phospho-D-ribosyl)imidazole-4-carboxamide + D-erythro-1-(Imidazol-4-yl)glycerol 3-phosphate + L-glutamate + H+ in the cytosol. Imidazole-glycerol-3-phosphate synthase (EC 2.4.2.-), encoded by 1217642.3.3410_7.peg.
- D-erythro-1-(Imidazol-4-yl)glycerol 3-phosphate => H2O + 3-(Imidazol-4-yl)-2-oxopropyl phosphate in the cytosol. imidazoleglycerol-phosphate dehydratase (EC 4.2.1.19), encoded by 1217642.3.3409_8.peg.
- 2-Oxoglutarate + L-Histidinol phosphate <=> L-glutamate + 3-(Imidazol-4-yl)-2-oxopropyl phosphate in the cytosol. Histidinol-phosphate aminotransferase (EC 2.6.1.9), encoded by 1217642.3.2302_9.peg.
- H2O + L-Histidinol phosphate => L-Histidinol + phosphate in the cytosol. histidinol-phosphatase (EC 3.1.3.15), no gene assigned.
- H2O + L-Histidinol + 2 NAD+ => 3 H+ + L-histidine + 2 NADH in the cytosol. histidinol dehydrogenase (EC 1.1.1.23), encoded by 1217642.3.2303_15.peg.
- L-histidine => Ammonium + Urocanate in the cytosol. Histidase (EC 4.3.1.3), encoded by F982_RS22495.
- H2O + Urocanate => 4-Imidazolone-5-propanoate in the cytosol. Urocanase (EC 4.2.1.49), encoded by F982_RS22500.
- 4-Imidazolone-5-propanoate + H2O => N-Formimidoyl-L-glutamate + H+ in the cytosol. Imidazolonepropionase (EC 3.5.2.7), encoded by F982_RS22485.
- N-Formimidoyl-L-glutamate + H2O + H+ => Formamide + L-glutamate in the cytosol. formimidoylglutamase (EC 3.5.3.8), encoded by F982_RS22480.
- L-Histidinol + NAD+ <=> H+ + L-Histidinal + NADH in the cytosol. L-histidinol:NAD+ oxidoreductase, encoded by F982_RS15860.
- H2O + L-Histidinal + NAD+ => 2 H+ + L-histidine + NADH in the cytosol. L-histidinal:NAD+ oxidoreductase, encoded by F982_RS15860.
- H2O + imidazole-4-acetaldehyde + NAD+ => 2 H+ + imidazol-4-ylacetate + NADH in the cytosol. Imidazole Acetaldeyde Dehydrogenase (EC 1.2.1.3), encoded by F982_RS09525 or F982_RS13380 or F982_RS14395 or F982_RS05915 or F982_RS07770 or F982_RS12320 or F982_RS05680 or F982_RS16715.
- H2O + Indole-3-acetamide => indole-3-acetate + Ammonium in the cytosol. iad[c] amidohydrolase (EC 3.5.1.4), encoded by F982_RS06310 or F982_RS09930 or F982_RS13860.